AGORA2 Escherichia coli FRIK2001: Primary amine metabolism
Organism: Escherichia coli FRIK2001
3 reactions and 4 genes.

reaction | equation | compartment | EC | gene rule | PMID
OPMNHL: Octopamine hydro-lyase (deaminating) | p-Hydroxyphenylethanolamine <=> (4-hydroxyphenyl)acetaldehyde + Ammonium | cytosol | - | WP_000174589.1 or BD69_RS18825 | -
FTMAORi: NADH:trimethylamine-N-oxide oxidoreductase, irreversible | Flavin adenine dinucleotide oxidized + Water + trimethylamine => Flavin adenine dinucleotide reduced + proton + Trimethylamine N-oxide | cytosol | - | BD69_RS15830 or BD69_RS09010 | -
NTMAORi: NADH:trimethylamine-N-oxide oxidorductase, irreversible | 2 proton + Nicotinamide adenine dinucleotide - reduced + Trimethylamine N-oxide => Water + Nicotinamide adenine dinucleotide + trimethylamine | cytosol | - | BD69_RS09010 or BD69_RS15830 | -